Riboflavin metabolism in Agrobacterium sp. (strain H13-3)
Subsystem of Path2Models BMID000000141039, a genome-scale metabolic model of Agrobacterium sp. (strain H13-3). It holds 12 reactions and 18 genes.
The model assigns no subsystems; reactions are grouped by the KEGG pathway of their KEGG reaction, so a group may be only a fragment of its pathway. Arrows are two-way because the pipeline did not curate directions.

1. ATP:FMN adenylyltransferase (MNXR55426_i), EC 2.7.7.2
   H(+) + ATP + flavin mononucleotide <=> diphosphate(3-) + FAD  (intracellular)
   Genes: AGROH133_04230 or MetaCyc_GH59_629_MONOMER

2. GTP 7,8-8,9-dihydrolase (diphosphate-forming) (MNXR2835_i), EC 3.5.4.25
   3 H2O + GTP <=> 2 H(+) + diphosphate(3-) + formate + 2,5-diamino-4-hydroxy-6-(5-phosphonatoribosylamino)pyrimidine(3-)  (intracellular)
   Genes: AGROH133_04368 or AGROH133_15084 or MetaCyc_GH59_5299_MONOMER or MetaCyc_GH59_697_MONOMER

3. 2,5-Diamino-6-hydroxy-4-(5-phosphoribosylamino)-pyrimidine 2-aminohydrolase (MNXR1583_i), EC 3.5.4.26
   H(+) + H2O + 2,5-diamino-4-hydroxy-6-(5-phosphonatoribosylamino)pyrimidine(3-) <=> NH4(+) + 5-amino-6-(5-phospho-D-ribosylamino)uracil  (intracellular)
   Genes: AGROH133_05368 or MetaCyc_GH59_1106_MONOMER

4. 5-amino-6-(5-phosphoribitylamino)uracil:NADP+ 1'-oxidoreductase (MNXR745_i), EC 1.1.1.193
   H(+) + 5-amino-6-(5-phospho-D-ribosylamino)uracil + NADPH <=> 5-amino-6-(5-phospho-D-ribitylamino)uracil + NADP(+)  (intracellular)
   Genes: AGROH133_05368 or MetaCyc_GH59_1106_MONOMER

5. R07280 (MNXR4352_i), EC 3.1.3.-
   5-amino-6-(D-ribitylamino)uracil + phosphate <=> 5-amino-6-(5-phospho-D-ribitylamino)uracil + H2O  (intracellular)

6. FMNH2:NADP+ oxidoreductase (MNXR55424_i), EC 1.5.1.-, 1.5.1.29, 1.5.1.38, 1.5.1.39
   2 H(+) + flavin mononucleotide + NADPH <=> FMNH2 + NADP(+)  (intracellular)
   Genes: MetaCyc_GH59_4821_MONOMER or MetaCyc_GH59_5155_MONOMER or MetaCyc_GH59_3653_MONOMER or MetaCyc_GH59_13_MONOMER or MetaCyc_GH59_2496_MONOMER

7. R09083 (MNXR18583_i), EC 1.14.99.40
   5,6-dimethylbenzimidazole + H2O + D-erythrose 4-phosphate(2-) <=> FMNH2 + dioxygen  (intracellular)
   Genes: AGROH133_06517

8. D-ribulose 5-phosphate formate-lyase (L-3,4-dihydroxybutan-2-one 4-phosphate-forming) (MNXR55201_i), EC 4.1.99.12
   H(+) + 1-deoxy-L-glycero-tetrulose 4-phosphate + formate <=> D-ribulose 5-phosphate(2-)  (intracellular)
   Genes: AGROH133_04368 or AGROH133_15084 or MetaCyc_GH59_697_MONOMER

9. ATP:riboflavin 5'-phosphotransferase (MNXR55877_i), EC 2.7.1.26
   H(+) + flavin mononucleotide + ADP <=> riboflavin + ATP  (intracellular)
   Genes: AGROH133_04230 or MetaCyc_GH59_629_MONOMER

10. 6,7-Dimethyl-8-(1-D-ribityl)lumazine:6,7-dimethyl-8-(1-D-ribityl)lumazine 2,3-butanediyltransferase (MNXR4584_i), EC 2.5.1.9
   H(+) + riboflavin + 5-amino-6-(D-ribitylamino)uracil <=> H(+) + 2 6,7-dimethyl-8-(1-D-ribityl)lumazine  (intracellular)
   Genes: AGROH133_05369 or MetaCyc_GH59_1107_MONOMER or MetaCyc_GH59_1109_MONOMER

11. 5-amino-6-(D-ribitylamino)uracil butanedionetransferase (MNXR55878_i), EC 2.5.1.78, 2.5.1.9
   H(+) + 6,7-dimethyl-8-(1-D-ribityl)lumazine + 2 H2O + phosphate <=> H(+) + 1-deoxy-L-glycero-tetrulose 4-phosphate + 5-amino-6-(D-ribitylamino)uracil  (intracellular)
   Genes: AGROH133_05377 or MetaCyc_GH59_1109_MONOMER

12. CTP:riboflavin 5'-phosphotransferase (MNXR57281_i), EC 2.7.1.161
   H(+) + CDP + flavin mononucleotide <=> riboflavin + CTP(3-)  (intracellular)
   Genes: AGROH133_04230

Genes: AGROH133_04368, AGROH133_15084, MetaCyc_GH59_697_MONOMER, AGROH133_04230, MetaCyc_GH59_629_MONOMER, MetaCyc_GH59_5299_MONOMER, AGROH133_05368, MetaCyc_GH59_1106_MONOMER, AGROH133_05377, MetaCyc_GH59_1109_MONOMER, AGROH133_05369, MetaCyc_GH59_1107_MONOMER, AGROH133_06517, MetaCyc_GH59_4821_MONOMER, MetaCyc_GH59_5155_MONOMER, MetaCyc_GH59_3653_MONOMER, MetaCyc_GH59_13_MONOMER, MetaCyc_GH59_2496_MONOMER